AGORA2 Salmonella enterica subsp enterica serovar Enteritidis str CDC 2010K 1795, a genome-scale metabolic model of Salmonella enterica subsp enterica serovar Enteritidis str CDC 2010K 1795: subsystems with one or two reactions

- 3-hydroxypropanoyl-CoA(4-) <=> H2O + acryloyl-CoA(4-) in the cytosol. 3-Hydroxypropionyl-CoA hydro-lyase, encoded by SEEE1795_RS37005 or SEEE1795_RS26250.
Subsystem: Carbon fixation pathways in prokaryotes

- (2-Aminoethyl)phosphonate + Pyruvate => L-alanine + Phosphonoacetaldehyde in the cytosol. 2 aminoethylphosphonate pyruvate transaminase (EC 2.6.1.37), encoded by SEEE1795_RS31110.
Subsystem: Phosphonate and phosphinate metabolism

- Benzamide + H2O => benzoate + Ammonium in the cytosol. Acylamide aminohydrolase (EC 3.5.1.4), encoded by SEEE1795_RS30175 or SEEE1795_RS31730.
Subsystem: Aminobenzoate degradation

- Benzamide [extracellular space] <=> Benzamide [periplasm]. Benzamide diffusion extracellular to periplasm, no gene assigned.
Subsystem: Transport, extracellular

- H2O + Isochorismate => 2,3-Dihydro-2,3-dihydroxybenzoate + Pyruvate in the cytosol. isochorismatase (EC 3.3.2.1), encoded by SEEE1795_RS30345.
- 2,3-Dihydro-2,3-dihydroxybenzoate + NAD+ <=> 2,3-Dihydroxybenzoate + H+ + NADH in the cytosol. 2,3-dihydro-2,3-dihydroxybenzoate dehydrogenase (EC 1.3.1.28), encoded by SEEE1795_RS30340.
Subsystem: Biosynthesis of siderophore group nonribosomal peptides

- dTTP + D-Glucose 1-phosphate + H+ => dTDP-glucose(2-) + Diphosphate in the cytosol. Glucose-1-Phosphate Thymidylyltransferase (EC 2.7.7.24), encoded by SEEE1795_RS32550 or SEEE1795_RS36725.
- dTDP-glucose(2-) => dTDP-4-dehydro-6-deoxy-alpha-D-glucose(2-) + H2O in the cytosol. DTDPglucose 4, 6-Dehydratase (EC 4.2.1.46), encoded by SEEE1795_RS36720 or SEEE1795_RS32560 or SEEE1795_RS32515.
Subsystem: Nucleotide sugar metabolism

- L-Glutamyl-tRNA(Glu) + H+ + NADPH => L-Glutamate 1-semialdehyde + NADP+ + tRNA (Glu) in the cytosol. glutamyl-tRNA reductase (EC 1.2.1.70), encoded by SEEE1795_RS43260.
- ATP + L-glutamate + tRNA (Glu) => AMP + L-Glutamyl-tRNA(Glu) + Diphosphate in the cytosol. Glutamyl-tRNA synthetase (EC 6.1.1.17), encoded by SEEE1795_RS26090.
Subsystem: tRNA Charging

- CO2 + H2O <=> H+ + Bicarbonate in the cytosol. Carboxylic Acid Dissociation (EC 4.2.1.1), encoded by SEEE1795_RS43160 or SEEE1795_RS27735.
Subsystem: Miscellaneous

- Isopentenyl diphosphate <=> Dimethylallyl diphosphate in the cytosol. Isopentenyl-Diphosphate D-Isomerase (EC 5.3.3.2), encoded by SEEE1795_RS34845.
Subsystem: Squalene and cholesterol synthesis

- H2O + Phosphonoacetaldehyde => Acetaldehyde + phosphate in the cytosol. phosphonoacetaldehyde hydrolase (EC 3.11.1.1), encoded by SEEE1795_RS31105.
Subsystem: Aminophosphonate metabolism

- H2O + Diphosphate => H+ + 2 phosphate in the cytosol. Inorganic Diphosphatase (EC 3.6.1.1), encoded by SEEE1795_RS38595.
Subsystem: Oxidative phosphorylation

- ATP + Lipoate <=> lipoyl-AMP(1-) + Diphosphate in the cytosol. RE1944 (EC 2.3.1.65), encoded by SEEE1795_RS39515 or SEEE1795_RS39520.
Subsystem: Lipoate metabolism

- ATP + H2O + Selenide => AMP + phosphate + Selenophosphate in the cytosol. Selenophosphate Synthase (EC 2.7.9.3), encoded by SEEE1795_RS29175.
Subsystem: Selenoamino acid metabolism

- Naphthyl-2-methyl-succinic acid + Succinyl-CoA <=> Naphthyl-2-methyl-succinyl-CoA + Succinate in the cytosol. Acetyl-CoA:acetoacetyl-CoA transferase, alpha subunit (EC 2.8.3.8) (EC 2.8.3.-), encoded by SEEE1795_RS29460 and SEEE1795_RS29460.
Subsystem: Naphthalene degradation